One subsystem of AGORA 1.03 Citrobacter youngae ATCC 29220, a genome-scale metabolic model of Citrobacter youngae ATCC 29220: 20 reactions and 21 genes.

1. homoserine O-succinyltransferase, EC 2.3.1.46
   L-homoserine + Succinyl-CoA -> CoA + O-Succinyl-L-homoserine  (cytosol)
   Genes: 500640.5.peg.4374

2. O-succinylhomoserine lyase reversible
   L-cysteine + O-Succinyl-L-homoserine <-> L-cystathionine + H+ + Succinate  (cytosol)
   Genes: 500640.5.peg.4607

3. cystathionine b-lyase, EC 4.4.1.8
   L-cystathionine + H2O -> L-homocysteine + Ammonium + pyruvate  (cytosol)
   Genes: 500640.5.peg.3674 or 500640.5.peg.722

4. homocysteine S-methyltransferase, EC 2.1.1, 2.1.1.10
   S-Adenosyl-L-methionine + L-homocysteine -> S-Adenosyl-L-homocysteine + H+ + L-methionine  (cytosol)
   Genes: 500640.5.peg.2884

5. Methyltransferase
   5 Methyltetrahydropteroyltri L glutamate + S-Adenosyl-L-homocysteine + H+ <-> S-Adenosyl-L-methionine + Tetrahydropteroyltri L glutamate  (cytosol)
   Genes: 500640.5.peg.4555

6. S-adenosylhomocysteine nucleosidase reversible, EC 3.2.2.9
   S-Adenosyl-L-homocysteine + H2O <-> Adenine + S-Ribosyl-L-homocysteine  (cytosol)
   Genes: 500640.5.peg.961

7. S-ribosylhomocysteine cleavage enzyme, EC 4.4.1.21
   S-Ribosyl-L-homocysteine -> 4,5-dihydroxy-2,3-pentanedione + L-homocysteine  (cytosol)
   Genes: 500640.5.peg.4054

8. Methionine Synthase, EC 2.1.1.13
   5-Methyltetrahydrofolate + L-homocysteine -> H+ + L-methionine + 5,6,7,8-Tetrahydrofolate  (cytosol)
   Genes: 500640.5.peg.4379

9. Methionine Adenosyltransferase, EC 2.5.1.6
   ATP + H2O + L-methionine -> S-Adenosyl-L-methionine + phosphate + Diphosphate  (cytosol)
   Genes: 500640.5.peg.4341

10. 5 methyltetrahydropteroyltriglutamate homocysteine S methyltransferase
   5 Methyltetrahydropteroyltri L glutamate + L-homocysteine -> L-methionine + Tetrahydropteroyltri L glutamate  (cytosol)
   Genes: 500640.5.peg.4555

11. O-succinylhomoserine lyase (elimination), reversible, EC 2.5.1.48, 4.2.99.9, 4.3.1
   H2O + O-Succinyl-L-homoserine <-> 2-Oxobutanoate + H+ + Ammonium + Succinate  (cytosol)
   Genes: 500640.5.peg.4607 and 500640.5.peg.4608

12. O-succinylhomoserine lyase (H2S), irreversible, EC 2.5.1.-, 2.5.1.48
   Hydrogen sulfide + O-Succinyl-L-homoserine -> H+ + L-homocysteine + Succinate  (cytosol)
   Genes: 500640.5.peg.4607

13. RE3009C
   Phosphoadenosine phosphosulfate + Reduced thioredoxin -> 2 H+ + adenosine 3,5-bismonophosphate(4-) + Sulfite + Oxidized thioredoxin  (cytosol)
   Genes: 500640.5.peg.4168

14. cysteine synthase (Thiosulfate)
   O-Acetyl-L-serine + Reduced thioredoxin + thiosulfate(2-) <-> acetate + L-cysteine + H+ + Sulfite + Oxidized thioredoxin  (cytosol)
   Genes: 500640.5.peg.2677 or 500640.5.peg.2685 or 500640.5.peg.2979

15. Cysteine Desulfhydrase, EC 4.4.1.1, 4.4.1.28, 4.4.1.8
   L-cysteine + H2O -> Hydrogen sulfide + Ammonium + pyruvate  (cytosol)
   Genes: 500640.5.peg.3674 or 500640.5.peg.722

16. cysteine synthase, EC 2.5.1.47, 2.5.1.65
   O-Acetyl-L-serine + Hydrogen sulfide -> acetate + L-cysteine + H+  (cytosol)
   Genes: 500640.5.peg.2677 or 500640.5.peg.2685 or 500640.5.peg.2979

17. O-Acetyl-L-homoserine succinate-lyase (adding cysteine), EC 2.5.1.48
   O-Acetyl-L-homoserine + L-cysteine -> acetate + L-cystathionine + H+  (cytosol)
   Genes: 500640.5.peg.4607

18. sulfite reductase (NADPH2), EC 1.8.1.2
   3 H2O + Hydrogen sulfide + 3 NADP+ <-> 5 H+ + 3 NADPH + Sulfite  (cytosol)
   Genes: 500640.5.peg.4169 and 500640.5.peg.4170

19. Serine acetyltransferase (EC 2.3.1.30)
   Acetyl-CoA + L-serine -> O-Acetyl-L-serine + CoA  (cytosol)
   Genes: 500640.5.peg.188

20. L-Serine Ammonia-Lyase Ec:4.3.1.17
   L-serine -> Ammonium + pyruvate  (cytosol)
   Genes: 500640.5.peg.1914 or 500640.5.peg.2296 or 500640.5.peg.4203

Subsystem: Methionine and cysteine metabolism